glutamatebiosynthesisIV in an organism or community that the file does not name
Subsystem of PlantCoreMetabolism v1.3.0 (NAMlab/PlantEd), a genome-scale metabolic model of an organism or community that the file does not name. It holds 3 reactions.

1. GLUTAMATE-SYNTHASE-NADH-RXN:NIL, EC 1.4.1.14
   2-KETOGLUTARATE + H+ + NADH + GLN => NAD + 2 GLT  (plastid)

2. GLUTAMATE-SYNTHASE-NADH-RXN:NIL, EC 1.4.1.14
   2-KETOGLUTARATE + H+ + NADH + GLN => NAD + 2 GLT  (plastid)

3. GLUTAMATE-SYNTHASE-NADH-RXN:NIL, EC 1.4.1.14
   2-KETOGLUTARATE + H+ + NADH + GLN => NAD + 2 GLT  (plastid)